Pyruvate metabolism in Lactiplantibacillus plantarum
Subsystem of Lactobacillus plantarum strain O2T60C (Tjmoutinho/Lactobacillus), a genome-scale metabolic model of Lactiplantibacillus plantarum. It holds 9 reactions and 18 genes.
The model file names no subsystems; reactions are grouped by the subsystem or pathway that their identifiers have in BiGG, VMH, KEGG or MetaCyc, so a group may be only a fragment of its pathway.

1. (R)-Lactate:ferricytochrome-c 2-oxidoreductase, EC 1.1.2.4
   2 Cytochrome c3+ + D-Lactate <=> Pyruvate + 2 H+ + 2 Cytochrome c2+  (cytosol)
   Genes: 1590_._479_._peg_._1277 or 1590_._479_._peg_._2374

2. Pyruvate:oxygen 2-oxidoreductase (phosphorylating), EC 1.2.3.3
   O2 + Phosphate + Pyruvate + H+ => CO2 + H2O2 + Acetylphosphate  (cytosol)
   Genes: 1590_._479_._peg_._1042 or 1590_._479_._peg_._1257 or 1590_._479_._peg_._1259 or 1590_._479_._peg_._407 or 1590_._479_._peg_._409

3. ATP:pyruvate,water phosphotransferase, EC 2.7.9.2
   H2O + ATP + Pyruvate => Phosphate + AMP + Phosphoenolpyruvate + 3 H+  (cytosol)
   Genes: 1590_._479_._peg_._2258

4. (R)-Lactate:NAD+ oxidoreductase, EC 1.1.1.28
   NAD + D-Lactate <=> NADH + Pyruvate + H+  (cytosol)
   Genes: (1590_._479_._peg_._1277 or 1590_._479_._peg_._2374) or (1590_._479_._peg_._1277 or 1590_._479_._peg_._2374)

5. (S)-Lactate:ferricytochrome-c 2-oxidoreductase, EC 1.1.2.3
   2 Cytochrome c3+ + L-Lactate <=> Pyruvate + 2 H+ + 2 Cytochrome c2+  (cytosol)
   Genes: 1590_._479_._peg_._1063 or 1590_._479_._peg_._1433 or 1590_._479_._peg_._2478 or 1590_._479_._peg_._3001 or 1590_._479_._peg_._930

6. Acetyl-CoA:formate C-acetyltransferase, EC 2.3.1.54
   Acetyl-CoA + Formate <=> CoA + Pyruvate  (cytosol)
   Genes: 1590_._479_._peg_._194 or 1590_._479_._peg_._195

7. oxaloacetate carboxy-lyase (pyruvate-forming), EC 1.1.1.38, 1.1.1.40, 4.1.1.112
   Oxaloacetate + H+ => CO2 + Pyruvate  (cytosol)
   Genes: 1590_._479_._peg_._3185

8. (S)-malate:NAD+ oxidoreductase (decarboxylating), EC 1.1.1.38, 1.1.1.39
   NAD + L-Malate => NADH + CO2 + Pyruvate  (cytosol)
   Genes: 1590_._479_._peg_._1077

9. (S)-Malate:NADP+ oxidoreductase(oxaloacetate-decarboxylating), EC 1.1.1.40
   NADP + L-Malate => NADPH + CO2 + Pyruvate  (cytosol)
   Genes: 1590_._479_._peg_._1066

Genes: 1590_._479_._peg_._1042, 1590_._479_._peg_._1257, 1590_._479_._peg_._1259, 1590_._479_._peg_._407, 1590_._479_._peg_._409, 1590_._479_._peg_._1277, 1590_._479_._peg_._2374, 1590_._479_._peg_._2258, 1590_._479_._peg_._3185, 1590_._479_._peg_._1063, 1590_._479_._peg_._1433, 1590_._479_._peg_._2478, 1590_._479_._peg_._3001, 1590_._479_._peg_._930, 1590_._479_._peg_._1077, 1590_._479_._peg_._1066, 1590_._479_._peg_._194, 1590_._479_._peg_._195